1574263.0 (lanl/friendlyNets): genome-scale metabolic model of Candidatus Stoquefichus sp. KLE1796
File 1574263.0.xml in the GitHub repository lanl/friendlyNets.

The model has 1006 reactions, 956 metabolites and 812 genes. Metabolites by compartment: cytosol 864, extracellular space 92.
The model file names no subsystems; reactions are grouped by the subsystem or pathway that their identifiers have in BiGG, VMH, KEGG or MetaCyc, so a group may be only a fragment of its pathway.

Subsystems (reactions, genes):
- Reactions with no subsystem: 249, 242
- Transport: 106, 183
- Exchange and demand reactions: 95, 0
- Purine metabolism: 59, 46
- Pyrimidine metabolism: 59, 36
- Fatty acid biosynthesis: 28, 11
- Phenylalanine, tyrosine and tryptophan biosynthesis: 21, 17
- Glycine, serine and threonine metabolism: 18, 24
- Cysteine and methionine metabolism: 15, 19
- Galactose metabolism: 15, 36
- Alanine, aspartate and glutamate metabolism: 14, 30
- Porphyrin and chlorophyll metabolism: 14, 7
- Glycolysis / Gluconeogenesis: 14, 65
- Pentose phosphate pathway: 14, 17
- Arginine and proline metabolism: 13, 17
- Lysine biosynthesis: 13, 11
- Amino sugar and nucleotide sugar metabolism: 13, 18
- Nicotinate and nicotinamide metabolism: 12, 10
- Pantothenate and CoA biosynthesis: 11, 8
- Histidine metabolism: 11, 11
- Fructose and mannose metabolism: 11, 14
- Terpenoid backbone biosynthesis: 11, 7
- Ubiquinone and other terpenoid-quinone biosynthesis: 11, 7
- Valine, leucine and isoleucine biosynthesis: 10, 9
- One carbon pool by folate: 9, 7
- Starch and sucrose metabolism: 8, 11
- Thiamine metabolism: 7, 5
- Pyruvate metabolism: 7, 9
- Peptidoglycan biosynthesis: 6, 5
- Pentose and glucuronate interconversions: 6, 12
- Fatty acid elongation: 6, 1
- Glycerophospholipid metabolism: 5, 4
- Glyoxylate and dicarboxylate metabolism: 5, 6
- Propanoate metabolism: 5, 12
- Vitamin B6 metabolism: 5, 3
- biotin biosynthesis I: 5, 3
- Streptomycin biosynthesis: 4, 6
- Methane metabolism: 4, 7
- Folate biosynthesis: 4, 5
- Valine, leucine and isoleucine degradation: 4, 3
- Citrate cycle (TCA cycle): 4, 4
- Biotin metabolism: 3, 1
- Nitrogen metabolism: 3, 3
- D-Glutamine and D-glutamate metabolism: 3, 3
- Sulfur metabolism: 3, 3
- Glycerolipid metabolism: 3, 6
- ubiquinol-8 biosynthesis (eukaryotic): 3, 0
- glycine biosynthesis II: 3, 0
- Phenylalanine metabolism: 2, 11
- Phosphonate and phosphinate metabolism: 2, 2
- Riboflavin metabolism: 2, 1
- Carbon fixation in photosynthetic organisms: 2, 2
- Butanoate metabolism: 2, 4
- Glutathione metabolism: 2, 4
- ATP biosynthesis: 2, 9
- adenosylcobalamin biosynthesis II (aerobic): 2, 1
- D-Alanine metabolism: 2, 4
- long-chain fatty acid activation: 2, 1
- superpathway of chorismate metabolism: 2, 0
- L-methionine biosynthesis I: 2, 0
- Biosynthesis of siderophore group nonribosomal peptides: 1, 1
- (aminomethyl)phosphonate degradation: 1, 4
- Taurine and hypotaurine metabolism: 1, 2
- Fatty Acid Degradation: 1, 1
- L-lysine biosynthesis I: 1, 2
- superoxide radicals degradation: 1, 1
- rubber biosynthesis: 1, 1
- glycerol degradation V: 1, 2
- superpathway of methylglyoxal degradation: 1, 1
- ophiobolin F biosynthesis: 1, 1
- enterobacterial common antigen biosynthesis: 1, 1
- phenylmercury acetate degradation: 1, 1
- Benzoate degradation: 1, 2
- beta-Alanine metabolism: 1, 1
- Aminobenzoate degradation: 1, 1
- Lipopolysaccharide biosynthesis: 1, 2
- 9-decynoate biosynthesis: 1, 2
- sedoheptulose bisphosphate bypass: 1, 4
- thiamine diphosphate biosynthesis I (E. coli): 1, 1
- cytidylyl molybdenum cofactor biosynthesis: 1, 1
- prenylated FMNH2 biosynthesis: 1, 1
- methylerythritol phosphate pathway I: 1, 1
- glycogen degradation I: 1, 1
- Lysine degradation: 1, 0
- Tryptophan metabolism: 1, 0
- L-lysine degradation VII: 1, 0
- poly(ribitol phosphate) wall teichoic acid biosynthesis I (B. subtilis): 1, 0
- pyridoxal 5'-phosphate biosynthesis II: 1, 0
- mixed acid fermentation: 1, 0
- L-cysteine degradation II: 1, 0

Biomass reaction biomass: 0.00719528 Siroheme + 0.0251172 Phosphatidylglycerol dioctadecanoyl + 0.00719528 Sulfate + 0.00309563 Stearoyllipoteichoic acid (n=24), linked, glucose substituted + 0.00719528 Heme + 0.0251172 Stearoylcardiolipin (B. subtilis) + 0.00309563 tcam + 0.00719528 Zn2+ + 0.00309563 Stearoyllipoteichoic acid (n=24), linked, D-alanine substituted + 0.00719528 2-Demethylmenaquinone 8 + 0.0116907 dGTP + 0.00719528 S-Adenosyl-L-methionine + 0.409331 Glycine + 0.176189 L-Phenylalanine + RNA transcription + Protein biosynthesis + 0.161028 L-Proline + 0.00719528 Calomide + 0.00719528 Mn2+ + 0.00719528 Tetrahydrofolate + 0.00719528 FAD + 0.0544956 L-Tryptophan + 0.0151845 TTP + 0.0424026 GTP + 0.00309563 glycerol teichoic acid (n=45), linked, unsubstituted + 0.11104 L-Tyrosine + 0.186842 L-Threonine + 0.00309563 Stearoyllipoteichoic acid (n=24), linked, unsubstituted + 0.267561 L-Alanine + 0.0261242 CTP + 0.261005 L-Glutamine + 0.0251172 phosphatidylethanolamine dioctadecanoyl + 41.2914 ATP + 0.00719528 NADP + 0.056954 L-Cysteine + 0.00719528 Fe2+ + 0.00719528 BIOT + 0.193398 L-Arginine + 0.00719528 Putrescine + 0.34746 L-Leucine + 0.00719528 UDP-N-acetylglucosamine + 0.00719528 CoA + 0.00719528 ACP + 0.00719528 Spermidine + 0.00309563 Stearoyllipoteichoic acid (n=24), linked, N-acetyl-D-glucosamine + 0.148326 L-Aspartate + 0.00719528 TPP + 0.00309563 glycerol teichoic acid (n=45), linked, D-ala substituted + 0.00719528 Mg + 0.00309563 Bactoprenyl diphosphate + 0.00719528 NAD + DNA replication + 0.261005 L-Glutamate + 0.00309563 Peptidoglycan polymer (n subunits) + 0.0151845 dATP + 0.00719528 FMN + 0.00719528 Ca2+ + 0.00719528 K+ + 0.216753 L-Serine + 0.00719528 GSH + 0.00719528 Menaquinone 8 + 0.307716 L-Valine + 0.148326 L-Asparagine + 41.257 H+ + 0.0819482 L-Histidine + 0.113498 L-Methionine + 0.00719528 Cl- + 0.0116907 dCTP + 0.00719528 Riboflavin + 0.270429 L-Isoleucine + 0.0282247 UTP + 0.00719528 5-Methyltetrahydrofolate + 0.00719528 fe3 + 0.323695 L-Lysine + 0.00719528 10-Formyltetrahydrofolate + 0.00309563 glycerol teichoic acid (n=45), linked, glucose substituted + 0.00719528 Ubiquinone-8 + 0.00719528 Co2+ + 0.00719528 Cu2+ + 0.00719528 Pyridoxal phosphate => 0.00719528 Cobinamide + 0.00719528 Dimethylbenzimidazole + Biomass + 41.2498 Phosphate + 0.00719528 apo-ACP + 41.257 ADP + 0.0123825 Peptidoglycan polymer (n-1 subunits) + 45.354 H2O + 0.184897 PPi